Alanine, aspartate and glutamate metabolism in Flavobacterium johnsoniae (strain ATCC 17061 / DSM 2064 / UW101)
Subsystem of Path2Models BMID000000140637, a genome-scale metabolic model of Flavobacterium johnsoniae (strain ATCC 17061 / DSM 2064 / UW101). It holds 28 reactions and 53 genes.
The model assigns no subsystems; reactions are grouped by the KEGG pathway of their KEGG reaction, so a group may be only a fragment of its pathway. Arrows are two-way because the pipeline did not curate directions.

1. 5-phosphoribosylamine:diphosphate phospho-alpha-D-ribosyltransferase (glutamate-amidating) (MNXR55597_i), EC 2.4.2.14
   H2O + L-glutamine zwitterion + 5-phosphoribosyl diphosphate ⇌ diphosphate(3-) + 5-phosphonato-D-ribosylaminium(1-) + L-glutamate  (intracellular)
   Genes: FJOH_RS05880 [Fjoh_1130] or MetaCyc_GIXN_818_MONOMER or MetaCyc_GIXN_1153_MONOMER

2. hydrogen-carbonate:L-glutamine amido-ligase (ADP-forming, carbamate-phosphorylating) (MNXR33037_i), EC 6.3.5.5
   H2O + 2 ATP + L-glutamine zwitterion + bicarbonate ⇌ 2 H(+) + carbamoyl phosphate(2-) + 2 ADP + L-glutamate + phosphate  (intracellular)
   Genes: carB [Fjoh_0099] or carA [Fjoh_0369] or MetaCyc_GIXN_108_MONOMER or MetaCyc_GIXN_382_MONOMER

3. carbamoyl-phosphate:L-aspartate carbamoyltransferase (MNXR856_i), EC 2.1.3.2
   H(+) + N-carbamoyl-L-aspartate(2-) + phosphate ⇌ carbamoyl phosphate(2-) + L-aspartate(1-)  (intracellular)
   Genes: FJOH_RS23475 [Fjoh_4545] or MetaCyc_GIXN_4617_MONOMER

4. IMP:L-aspartate ligase (GDP-forming) (MNXR54990_i), EC 6.3.4.4
   H(+) + IMP(2-) + L-aspartate(1-) + GTP ⇌ 2 H(+) + GDP(2-) + N(6)-(1,2-dicarboxylatoethyl)-AMP(4-) + phosphate  (intracellular)
   Genes: FJOH_RS03930 [Fjoh_0751] or FJOH_RS11575 [Fjoh_2221] or MetaCyc_GIXN_772_MONOMER or MetaCyc_GIXN_2278_MONOMER

5. N6-(1,2-dicarboxyethyl)AMP AMP-lyase (fumarate-forming) (MNXR514_i), EC 4.3.2.2
   AMP + fumarate(2-) ⇌ N(6)-(1,2-dicarboxylatoethyl)-AMP(4-)  (intracellular)
   Genes: purB [Fjoh_5015] or MetaCyc_GIXN_5096_MONOMER

6. L-aspartate:L-glutamine amido-ligase (AMP-forming) (MNXR33036_i), EC 6.3.5.4
   H2O + ATP + L-glutamine zwitterion + L-aspartate(1-) ⇌ H(+) + diphosphate(3-) + AMP + L-asparagine zwitterion + L-glutamate  (intracellular)
   Genes: asnB [Fjoh_2251] or asnB [Fjoh_2252] or FJOH_RS06650 [Fjoh_1280] or FJOH_RS11265 [Fjoh_2160] or MetaCyc_GIXN_2308_MONOMER or MetaCyc_GIXN_2309_MONOMER

7. L-Asparagine amidohydrolase (MNXR842_i), EC 3.5.1.1, 3.5.1.38, 3.5.5.4
   NH4(+) + L-aspartate(1-) ⇌ L-asparagine zwitterion + H2O  (intracellular)
   Genes: FJOH_RS06650 [Fjoh_1280] or asnB [Fjoh_2251] or asnB [Fjoh_2252] or MetaCyc_GIXN_1305_MONOMER

8. L-aspartate:ammonia ligase (AMP-forming) (MNXR844_i), EC 6.3.1.1, 6.3.5.4
   H(+) + diphosphate(3-) + AMP + L-asparagine zwitterion ⇌ NH4(+) + ATP + L-aspartate(1-)  (intracellular)
   Genes: FJOH_RS06650 [Fjoh_1280] or asnB [Fjoh_2251] or asnB [Fjoh_2252] or MetaCyc_GIXN_2308_MONOMER or MetaCyc_GIXN_2309_MONOMER

9. aspartate racemase (MNXR6487_i), EC 5.1.1.13
   D-aspartate(1-) ⇌ L-aspartate(1-)  (intracellular)
   Genes: FJOH_RS12960 [Fjoh_2497] or MetaCyc_GIXN_2554_MONOMER

10. L-Aspartic acid:oxygen oxidoreductase (deaminating) (MNXR863_i), EC 1.4.3.15, 1.4.3.16, 1.4.3.2
   H2O + dioxygen + L-aspartate(1-) ⇌ NH4(+) + hydrogen peroxide + oxaloacetate  (intracellular)
   Genes: nadB [Fjoh_4056]

11. L-Aspartate ammonia-lyase (MNXR869_i), EC 3.5.1.38, 4.3.1.1
   NH4(+) + fumarate(2-) ⇌ L-aspartate(1-)  (intracellular)
   Genes: aspA [Fjoh_3403] or MetaCyc_GIXN_3469_MONOMER

12. L-Aspartate:2-oxoglutarate aminotransferase (MNXR32641_i), EC 2.6.1.1
   oxaloacetate + L-glutamate ⇌ 2-oxoglutarate + L-aspartate(1-)  (intracellular)
   Genes: FJOH_RS09055 [Fjoh_1747] or FJOH_RS11825 [Fjoh_2271] or MetaCyc_GIXN_2328_MONOMER

13. L-Glutamate:NADP+ oxidoreductase (transaminating) (MNXR31609_i), EC 1.4.1.13
   H(+) + 2-oxoglutarate + L-glutamine zwitterion + NADPH ⇌ NADP(+) + 2 L-glutamate  (intracellular)
   Genes: FJOH_RS11265 [Fjoh_2160] or gdhA [Fjoh_0708] or FJOH_RS09055 [Fjoh_1747] or FJOH_RS11825 [Fjoh_2271] or asnB [Fjoh_2251] or asnB [Fjoh_2252] or MetaCyc_GIXN_2217_MONOMER

14. L-glutamate:NAD+ oxidoreductase (transaminating) (MNXR31608_i), EC 1.4.1.14
   H(+) + NADH(2-) + 2-oxoglutarate + L-glutamine zwitterion ⇌ NAD(+) + 2 L-glutamate  (intracellular)
   Genes: FJOH_RS11265 [Fjoh_2160] or gdhA [Fjoh_0708] or FJOH_RS09055 [Fjoh_1747] or FJOH_RS11825 [Fjoh_2271] or asnB [Fjoh_2251] or asnB [Fjoh_2252] or MetaCyc_GIXN_2217_MONOMER

15. L-Glutamate:NADP+ oxidoreductase (deaminating) (MNXR33333_i), EC 1.4.1.13, 1.4.1.2, 1.4.1.3, 1.4.1.4
   H2O + NADP(+) + L-glutamate ⇌ H(+) + NH4(+) + 2-oxoglutarate + NADPH  (intracellular)
   Genes: gdhA [Fjoh_0708] or FJOH_RS09055 [Fjoh_1747] or FJOH_RS11265 [Fjoh_2160] or FJOH_RS11825 [Fjoh_2271] or MetaCyc_GIXN_2217_MONOMER or MetaCyc_GIXN_729_MONOMER

16. L-glutamate:NAD+ oxidoreductase (deaminating) (MNXR32818_i), EC 1.4.1.2, 1.4.1.3, 1.4.1.4
   H2O + NAD(+) + L-glutamate ⇌ H(+) + NADH(2-) + NH4(+) + 2-oxoglutarate  (intracellular)
   Genes: gdhA [Fjoh_0708] or FJOH_RS09055 [Fjoh_1747] or FJOH_RS11265 [Fjoh_2160] or FJOH_RS11825 [Fjoh_2271]

17. L-Alanine:2-oxoglutarate aminotransferase (MNXR32635_i), EC 2.6.1.2
   pyruvate + L-glutamate ⇌ 2-oxoglutarate + L-alanine zwitterion  (intracellular)
   Genes: ald [Fjoh_0022] or FJOH_RS15095 [Fjoh_2909]

18. L-Alanine:NAD+ oxidoreductase (deaminating) (MNXR621_i), EC 1.4.1.1
   H2O + L-alanine zwitterion + NAD(+) ⇌ H(+) + NADH(2-) + NH4(+) + pyruvate  (intracellular)
   Genes: ald [Fjoh_0022] or FJOH_RS15095 [Fjoh_2909] or MetaCyc_GIXN_22_MONOMER or MetaCyc_GIXN_4270_MONOMER

19. (S)-1-pyrroline-5-carboxylate:NAD+ oxidoreductase (MNXR32068_i), EC 1.5.1.-, 1.5.1.12
   2 H2O + (S)-1-pyrroline-5-carboxylate + NAD(+) ⇌ H(+) + NADH(2-) + L-glutamate  (intracellular)
   Genes: pruA [Fjoh_1753]

20. L-Glutamate:ammonia ligase (ADP-forming) (MNXR32767_i), EC 6.3.1.2
   H(+) + L-glutamine zwitterion + ADP + phosphate ⇌ NH4(+) + ATP + L-glutamate  (intracellular)
   Genes: FJOH_RS12185 [Fjoh_2344] or FJOH_RS12195 [Fjoh_2345] or MetaCyc_GIXN_2402_MONOMER or MetaCyc_GIXN_2401_MONOMER

21. (S)-1-pyrroline-5-carboxylate:NADP+ oxidoreductase (MNXR32829_i), EC 1.5.1.12
   2 H2O + (S)-1-pyrroline-5-carboxylate + NADP(+) ⇌ H(+) + NADPH + L-glutamate  (intracellular)
   Genes: pruA [Fjoh_1753] or MetaCyc_GIXN_1788_MONOMER

22. L-glutamine:D-fructose-6-phosphate isomerase (deaminating) (MNXR37162_i), EC 2.6.1.16
   L-glutamine zwitterion + beta-D-fructofuranose 6-phosphate(2-) ⇌ 2-ammonio-2-deoxy-D-glucopyranose 6-phosphate(1-) + L-glutamate  (intracellular)
   Genes: glmS [Fjoh_0822] or nagB [Fjoh_2381] or nagB [Fjoh_4557] or FJOH_RS25895 [Fjoh_5013] or MetaCyc_GIXN_843_MONOMER

23. L-Glutamine amidohydrolase (MNXR32746_i), EC 1.4.1.13, 1.4.7.1, 3.5.1.2, 3.5.1.38, 4.3.3.6, 6.3.5.4, 6.3.5.5
   H2O + L-glutamine zwitterion ⇌ NH4(+) + L-glutamate  (intracellular)
   Genes: FJOH_RS12185 [Fjoh_2344] or FJOH_RS12195 [Fjoh_2345] or MetaCyc_GIXN_2217_MONOMER or MetaCyc_GIXN_2308_MONOMER or MetaCyc_GIXN_2309_MONOMER or MetaCyc_GIXN_2466_MONOMER or MetaCyc_GIXN_108_MONOMER or MetaCyc_GIXN_382_MONOMER or MetaCyc_GIXN_2218_MONOMER

24. L-Alanine:glyoxylate aminotransferase (MNXR574_i), EC 2.6.1.44
   pyruvate + glycine ⇌ L-alanine zwitterion + glyoxylate  (intracellular)
   Genes: ald [Fjoh_0022] or FJOH_RS15095 [Fjoh_2909]

25. L-alanine:oxaloacetate aminotransferase (MNXR14595_i), EC 2.6.1.12
   pyruvate + L-aspartate(1-) ⇌ L-alanine zwitterion + oxaloacetate  (intracellular)
   Genes: ald [Fjoh_0022] or FJOH_RS15095 [Fjoh_2909]

26. L-Citrulline:L-aspartate ligase (AMP-forming) (MNXR783_i), EC 6.3.4.5
   H(+) + diphosphate(3-) + AMP + (N(omega)-L-arginino)succinate(1-) ⇌ L-citrulline zwitterion + ATP + L-aspartate(1-)  (intracellular)
   Genes: FJOH_RS17775 [Fjoh_3435] or MetaCyc_GIXN_3501_MONOMER

27. N-Acetyl-L-aspartate amidohydrolase (MNXR3690_i), EC 3.5.1.15
   H2O + N-acetyl-L-aspartate(2-) ⇌ acetate + L-aspartate(1-)  (intracellular)
   Genes: MetaCyc_GIXN_746_MONOMER

28. 2-(Nomega-L-arginino)succinate arginine-lyase (fumarate-forming) (MNXR782_i), EC 4.3.2.1
   L-argininium(1+) + fumarate(2-) ⇌ (N(omega)-L-arginino)succinate(1-)  (intracellular)
   Genes: argH [Fjoh_3427] or MetaCyc_GIXN_3493_MONOMER

Genes: FJOH_RS05880, MetaCyc_GIXN_818_MONOMER, MetaCyc_GIXN_1153_MONOMER, purB, MetaCyc_GIXN_5096_MONOMER, FJOH_RS03930, FJOH_RS11575, MetaCyc_GIXN_772_MONOMER, MetaCyc_GIXN_2278_MONOMER, carB, carA, MetaCyc_GIXN_108_MONOMER, MetaCyc_GIXN_382_MONOMER, FJOH_RS23475, MetaCyc_GIXN_4617_MONOMER, asnB, FJOH_RS06650, FJOH_RS11265, MetaCyc_GIXN_2308_MONOMER, MetaCyc_GIXN_2309_MONOMER, MetaCyc_GIXN_1305_MONOMER, FJOH_RS12960, MetaCyc_GIXN_2554_MONOMER, nadB, FJOH_RS09055, FJOH_RS11825, MetaCyc_GIXN_2328_MONOMER, FJOH_RS17775, MetaCyc_GIXN_3501_MONOMER, aspA, MetaCyc_GIXN_3469_MONOMER, argH, MetaCyc_GIXN_3493_MONOMER, ald, FJOH_RS15095, MetaCyc_GIXN_22_MONOMER, MetaCyc_GIXN_4270_MONOMER, gdhA, MetaCyc_GIXN_2217_MONOMER, MetaCyc_GIXN_729_MONOMER, FJOH_RS12185, FJOH_RS12195, MetaCyc_GIXN_2402_MONOMER, MetaCyc_GIXN_2401_MONOMER, pruA, MetaCyc_GIXN_1788_MONOMER, glmS, nagB, FJOH_RS25895, MetaCyc_GIXN_843_MONOMER, MetaCyc_GIXN_2466_MONOMER, MetaCyc_GIXN_2218_MONOMER, MetaCyc_GIXN_746_MONOMER